One subsystem of SRR9206423.asm1 (Gibbons-Lab/2021_microbiome_course_data), a genome-scale metabolic model of an organism or community that the file does not name: 19 reactions and 16 genes.
The model file names no subsystems; reactions are grouped by the subsystem or pathway that their identifiers have in BiGG, VMH, KEGG or MetaCyc, so a group may be only a fragment of its pathway.

reaction | equation | compartment | EC | gene rule | PMID
Allantoate amidinohydrolase  reversible | Allantoate + H2O ⇌ (-)-Ureidoglycolate + Urea | cytosol | 3.5.3.4 | - | -
N Formyl L glutamate amidohydrolase | N-Formyl-L-glutamate + H2O → Formate + L-Glutamate + H+ | cytosol | - | - | -
Histidinol-phosphate transaminase | L-Glutamate + 3-(Imidazol-4-yl)-2-oxopropyl phosphate → 2-Oxoglutarate + L-Histidinol phosphate | cytosol | 2.6.1.9 | k141_43_131 or k141_79_62 or (k141_43_131 and k141_49_11) | -
Histidinol-phosphatase | H2O + L-Histidinol phosphate → L-Histidinol + Phosphate | cytosol | 3.1.3.15 | k141_129_42 or k141_79_61 | -
Histidinol dehydrogenase, cytosol | H2O + L-Histidinol + 2 NAD+ → 3 H+ + L-Histidine + 2 NADH | cytosol | 1.1.1.23 | k141_79_63 | -
Histidase r | L-Histidine → Ammonium + Urocanate | cytosol | 4.3.1.3 | k141_95_15 | -
Urocanase | H2O + Urocanate → 4-Imidazolone-5-propanoate | cytosol | 4.2.1.49 | k141_95_19 | -
Imidazolonepropionase | 4-Imidazolone-5-propanoate + H2O → N-Formimidoyl-L-glutamate | cytosol | 3.5.2.7 | k141_95_17 | -
Formimidoyltransferase cyclodeaminase | N-Formimidoyl-L-glutamate + 5,6,7,8-Tetrahydrofolate → 5-Formiminotetrahydrofolate + L-Glutamate | cytosol | 2.1.2.5, 4.3.1.4 | k141_95_18 | -
Histidinol dehydrogenase | H2O + L-Histidinol + 2 NAD+ → 3 H+ + L-Histidine + 2 NADH | cytosol | 1.1.1.23 | k141_79_63 | -
Histidinol dehydrogenase step (Histidinal forming) | L-Histidinol + NAD+ ⇌ H+ + L-histidinal + NADH | cytosol | - | k141_79_63 | -
Histidinol dehydrogenase (histidine forming) | H2O + L-histidinal + NAD+ → 2 H+ + L-Histidine + NADH | cytosol | - | k141_79_63 | -
Phosphoribosylpyrophosphate synthetase | ATP + Alpha-D-Ribose 5-phosphate ⇌ AMP + H+ + 5-Phospho-alpha-D-ribose 1-diphosphate | cytosol | 2.7.6.1 | k141_81_60 | -
ATP phosphoribosyltransferase | ATP + 5-Phospho-alpha-D-ribose 1-diphosphate → Diphosphate + 1-(5-Phosphoribosyl)-ATP | cytosol | 2.4.2.17 | k141_79_64 | -
Phosphoribosyl-ATP pyrophosphatase | H2O + 1-(5-Phosphoribosyl)-ATP → H+ + Diphosphate + 1-(5-Phosphoribosyl)-AMP | cytosol | 3.6.1.31 | k141_12_75 or k141_43_134 or k141_79_63 | -
Phosphoribosyl-AMP cyclohydrolase | H2O + 1-(5-Phosphoribosyl)-AMP → 1-(5-Phosphoribosyl)-5-[(5-phosphoribosylamino)methylideneamino]imidazole-4-carboxamide | cytosol | 3.5.4.19 | k141_43_134 or k141_79_63 | -
1-(5-phosphoribosyl)-5-[(5-phosphoribosylamino)methylideneamino)imidazole-4-carboxamide isomerase | 1-(5-Phosphoribosyl)-5-[(5-phosphoribosylamino)methylideneamino]imidazole-4-carboxamide ⇌ 5-[(5-phospho-1-deoxyribulos-1-ylamino)methylideneamino]-1-(5-phosphoribosyl)imidazole-4-carboxamide | cytosol | 5.3.1.16 | k141_43_132 | -
Imidazole-glycerol-3-phosphate synthase | L-Glutamine + 5-[(5-phospho-1-deoxyribulos-1-ylamino)methylideneamino]-1-(5-phosphoribosyl)imidazole-4-carboxamide → 5-Amino-1-(5-Phospho-D-ribosyl)imidazole-4-carboxamide + D-erythro-1-(Imidazol-4-yl)glycerol 3-phosphate + L-Glutamate + H+ | cytosol | 2.4.2.-, 4.1.3.- | k141_43_131 or k141_43_133 or (k141_43_131 and k141_43_133) | -
Imidazoleglycerol-phosphate dehydratase | D-erythro-1-(Imidazol-4-yl)glycerol 3-phosphate → H2O + 3-(Imidazol-4-yl)-2-oxopropyl phosphate | cytosol | 4.2.1.19 | k141_79_61 | -

Genes: k141_79_64, k141_95_18, k141_79_63, k141_95_15, k141_129_42, k141_79_61, k141_43_131, k141_79_62, k141_49_11, k141_43_133, k141_95_17, k141_43_134, k141_12_75, k141_43_132, k141_81_60, k141_95_19

Subsystem: Histidine metabolism